One subsystem of 1292.160 (emmamglass/Bacterial_Pathogens_GENRE_Database), a genome-scale metabolic model of Staphylococcus warneri: 19 reactions and 24 genes.
The model file names no subsystems; reactions are grouped by the subsystem or pathway that their identifiers have in BiGG, VMH, KEGG or MetaCyc, so a group may be only a fragment of its pathway.
Identifiers like msu:MS0133 are KEGG genes, often of other species, which seem to stand in for this genome's matching genes.

- NADP + Shikimate ⇌ NADPH + 3-Dehydroshikimate + H+ in the cytosol. Shikimate 5-Dehydrogenase (EC 1.1.1.25, 1.1.1.282), encoded by msu:MS0133 or puv:PUV_21100 or swa:A284_05740.
- 5-Dehydroquinate ⇌ H2O + 3-Dehydroshikimate in the cytosol. 3-DEHYDROQUINATE-DEHYDRATASE-RXN (EC 4.2.1.10), encoded by puv:PUV_21100 or sdo:SD1155_06865.
- Pretyrosine + H+ → H2O + CO2 + L-Phenylalanine in the cytosol. L-Arogenate hydro-lyase (decarboxylating) (EC 4.2.1.51, 4.2.1.91), encoded by sbz:A464_2147 or ftm:FTM_1575 or swa:A284_04425.
- Oxaloacetate + Pretyrosine ⇌ L-Aspartate + Prephenate in the cytosol. L-arogenate:2-oxoglutarate aminotransferase (EC 2.6.1.57, 2.6.1.78), encoded by mdv:C5Q96_00430.
- Prephenate + NAD → NADH + CO2 + p-hydroxyphenylpyruvate in the cytosol. Prephenate Dehydrogenase (EC 1.3.1.12), encoded by sdo:SD1155_08980.
- H+ + Prephenate → H2O + CO2 + Phenylpyruvate in the cytosol. Prephenate Dehydratase (EC 4.2.1.51, 4.2.1.91), encoded by sbz:A464_2147 or ftm:FTM_1575 or swa:A284_04425.
- H2O + Phosphoenolpyruvate + D-Erythrose4-phosphate → Phosphate + DAHP in the cytosol. Dahpsyn-Rxn.N (EC 2.5.1.54, 4.1.2.15), encoded by sdo:SD1155_10715.
- DAHP → 5-Dehydroquinate + Phosphate in the cytosol. 3-Dehydroquinate-Synthase-Rxn.D (EC 4.2.3.4), encoded by swa:A284_06345.
- ATP + Shikimate ⇌ ADP + H+ + 3-phosphoshikimate in the cytosol. ATP:shikimate 3-phosphotransferase (EC 2.7.1.71), encoded by swa:A284_06025.
- 3-phosphoshikimate + Phosphoenolpyruvate → 5-O--1-Carboxyvinyl-3-phosphoshikimate + Phosphate in the cytosol. 3-Phosphoshikimate 1-Carboxyvinyltransferase (EC 2.5.1.19), encoded by elt:FGE20_03965 or sdo:SD1155_09445.
- 5-O--1-Carboxyvinyl-3-phosphoshikimate → Phosphate + Chorismate in the cytosol. Chorismate Synthase (EC 4.2.3.5), encoded by sdo:SD1155_09455.
- Chorismate + L-Glutamine → Pyruvate + L-Glutamate + H+ + Anthranilate in the cytosol. ANS (EC 4.1.3.27), encoded by sdo:SD1155_08995 or swa:A284_06800.
- Anthranilate + PRPP → N-5-phosphoribosyl-anthranilate + PPi + H+ in the cytosol. ANPRT (EC 2.4.2.18), encoded by daa:AKL17_1428 or swa:A284_06790.
- N-5-phosphoribosyl-anthranilate ⇌ 1-(2-carboxyphenylamino)-1-deoxyribulose 5-phosphate in the cytosol. Pra Isomerase (EC 5.3.1.24), encoded by sdo:SD1155_09010.
- 1-(2-carboxyphenylamino)-1-deoxyribulose 5-phosphate + H+ → H2O + CO2 + Indoleglycerol phosphate in the cytosol. 1-(2-Carboxyphenylamino)-1-deoxy-D-ribulose-5-phosphate (EC 4.1.1.48), encoded by sdo:SD1155_09005.
- Indoleglycerol phosphate ⇌ indol + Glyceraldehyde3-phosphate in the cytosol. (1S,2R)-1-C-(Indol-3-Yl)Glycerol 3-Phosphate D-Glyceraldehyde-3-Phosphate-Lyase (EC 4.1.2.8, 4.2.1.20), encoded by swa:A284_06775 or swa:A284_06770.
- L-Serine + indol → L-Tryptophan + H2O in the cytosol. L-Serine hydro-lyase (adding indoleglycerol-phosphate) (EC 4.2.1.122, 4.2.1.20), encoded by swa:A284_06775 or swa:A284_06770.
- NH3 + Chorismate → H2O + Pyruvate + H+ + Anthranilate in the cytosol. Chorismate Pyruvate-Lyase (Amino-Accepting; Anthranilate-Forming) (EC 4.1.3.27), encoded by sdo:SD1155_08995 or swa:A284_06800.
- Chorismate → Prephenate in the cytosol. Chorismate Mutase (EC 5.4.99.5), encoded by sdo:SD1155_10715 or sdo:SD1155_10275.

Genes: msu:MS0133, puv:PUV_21100, swa:A284_05740, swa:A284_06775, swa:A284_06770, swa:A284_06345, sdo:SD1155_08980, sbz:A464_2147, ftm:FTM_1575, swa:A284_04425, elt:FGE20_03965, sdo:SD1155_09445, sdo:SD1155_08995, swa:A284_06800, sdo:SD1155_06865, sdo:SD1155_09455, daa:AKL17_1428, swa:A284_06790, sdo:SD1155_09005, mdv:C5Q96_00430, sdo:SD1155_09010, sdo:SD1155_10715, sdo:SD1155_10275, swa:A284_06025

Subsystem: Phenylalanine, tyrosine and tryptophan biosynthesis